# Nucleotide metabolism - Mycoplasma phocae
KEGG pathway mpho01232
Organism: Mycoplasma phocae (Prokaryotes > Bacteria > Mycoplasmatota > Metamycoplasma)
Projected from a reference pathway through KEGG orthologs, so not all of it need apply to this organism.
Class: Pathway map

Reactions:
* dTMP => dTDP. ATP + dTMP <=> ADP + dTDP (R02094, EC 2.7.4.9). Catalysed by dTMP kinase: tmk (DA803_01545).
* Inosine <=> Hypoxanthine. Inosine + Orthophosphate <=> Hypoxanthine + alpha-D-Ribose 1-phosphate (R01863, EC 2.4.2.1). Catalysed by purine-nucleoside phosphorylase: deoD (DA803_01895).
* AMP <=> ADP. ATP + AMP <=> 2 ADP (R00127, EC 2.7.4.3). Catalysed by adenylate kinase: DA803_00805.
* GMP <=> GDP. ATP + GMP <=> ADP + GDP (R00332, EC 2.7.4.8). Catalysed by guanylate kinase: DA803_03065.
* UMP <=> UDP. ATP + UMP <=> ADP + UDP (R00158, EC 2.7.4.22). Catalysed by uridylate kinase: DA803_02960.
* Guanosine <=> Guanine. Guanosine + Orthophosphate <=> Guanine + alpha-D-Ribose 1-phosphate (R02147, EC 2.4.2.1). Catalysed by purine-nucleoside phosphorylase: deoD.
* Adenine <=> AMP. AMP + Diphosphate <=> Adenine + 5-Phospho-alpha-D-ribose 1-diphosphate (R00190, EC 2.4.2.7). Catalysed by adenine phosphoribosyltransferase: DA803_03240.
* Hypoxanthine => IMP. IMP + Diphosphate <=> Hypoxanthine + 5-Phospho-alpha-D-ribose 1-diphosphate (R01132, EC 2.4.2.8). Catalysed by hypoxanthine phosphoribosyltransferase: hpt (DA803_01080).
* Deoxyguanosine <=> Guanine. Deoxyguanosine + Orthophosphate <=> Guanine + 2-Deoxy-D-ribose 1-phosphate (R01969, EC 2.4.2.1). Catalysed by purine-nucleoside phosphorylase: deoD.
* Guanine => GMP. GMP + Diphosphate <=> Guanine + 5-Phospho-alpha-D-ribose 1-diphosphate (R01229, EC 2.4.2.8). Catalysed by hypoxanthine phosphoribosyltransferase: hpt.
* dGMP <=> dGDP. ATP + dGMP <=> ADP + dGDP (R02090, EC 2.7.4.8). Catalysed by guanylate kinase: DA803_03065.
* Uracil => UMP. UMP + Diphosphate <=> Uracil + 5-Phospho-alpha-D-ribose 1-diphosphate (R00966, EC 2.4.2.9). Catalysed by uracil phosphoribosyltransferase: DA803_01875.
* Uridine <=> Uracil. Uridine + Orthophosphate <=> Uracil + alpha-D-Ribose 1-phosphate (R01876, EC 2.4.2.2). Catalysed by pyrimidine-nucleoside phosphorylase: DA803_01890.
* CMP <=> CDP. ATP + CMP <=> ADP + CDP (R00512, EC 2.7.4.25). Catalysed by CMP/dCMP kinase: cmk (DA803_01330).
* Cytidine => Uridine. Cytidine + H2O <=> Uridine + Ammonia (R01878, EC 3.5.4.5). Catalysed by cytidine deaminase: DA803_00945.
* Cytidine <=> Cytosine. Cytidine + Orthophosphate <=> Cytosine + alpha-D-Ribose 1-phosphate (R02296, EC 2.4.2.2). Catalysed by pyrimidine-nucleoside phosphorylase: DA803_01890.
* dCMP => dUMP. dCMP + H2O <=> dUMP + Ammonia (R01663, EC 3.5.4.12). Catalysed by dCMP deaminase: DA803_00865.
* dUMP => dUDP. ATP + dUMP <=> ADP + dUDP (R02098, EC 2.7.4.9). Catalysed by dTMP kinase: tmk.
* Deoxyuridine => dUMP. ATP + Deoxyuridine <=> ADP + dUMP (R02099, EC 2.7.1.21). Catalysed by thymidine kinase: DA803_00540.
* dCMP <=> dCDP. ATP + dCMP <=> ADP + dCDP (R01665, EC 2.7.4.25). Catalysed by CMP/dCMP kinase: cmk.
* Deoxycytidine => Deoxyuridine. Deoxycytidine + H2O <=> Deoxyuridine + Ammonia (R02485, EC 3.5.4.5). Catalysed by cytidine deaminase: DA803_00945.
* Thymidine => dTMP. ATP + Thymidine <=> ADP + dTMP (R01567, EC 2.7.1.21). Catalysed by thymidine kinase: DA803_00540.
* Thymidine <=> Thymine. Thymidine + Orthophosphate <=> Thymine + 2-Deoxy-D-ribose 1-phosphate (R01570, EC 2.4.2.2). Catalysed by pyrimidine-nucleoside phosphorylase: DA803_01890.
* Adenosine <=> Adenine. Adenosine + Orthophosphate <=> Adenine + alpha-D-Ribose 1-phosphate (R01561, EC 2.4.2.1). Catalysed by purine-nucleoside phosphorylase: deoD.
* Xanthine => Xanthosine 5'-phosphate. Xanthosine 5'-phosphate + Diphosphate <=> Xanthine + 5-Phospho-alpha-D-ribose 1-diphosphate (R02142, EC 2.4.2.8). Catalysed by hypoxanthine phosphoribosyltransferase: hpt.
* Xanthosine <=> Xanthine. Xanthosine + Orthophosphate <=> Xanthine + alpha-D-Ribose 1-phosphate (R02297, EC 2.4.2.1). Catalysed by purine-nucleoside phosphorylase: deoD.
* Deoxyinosine <=> Hypoxanthine. Deoxyinosine + Orthophosphate <=> Hypoxanthine + 2-Deoxy-D-ribose 1-phosphate (R02748, EC 2.4.2.1). Catalysed by purine-nucleoside phosphorylase: deoD.
* dAMP <=> dADP. ATP + dAMP <=> ADP + dADP (R01547, EC 2.7.4.3). Catalysed by adenylate kinase: DA803_00805.
* Deoxyadenosine <=> Adenine. Deoxyadenosine + Orthophosphate <=> Adenine + 2-Deoxy-D-ribose 1-phosphate (R02557, EC 2.4.2.1). Catalysed by purine-nucleoside phosphorylase: deoD.
